AGORA2 Staphylococcus aureus subsp aureus 58 424: ROS detoxification
Organism: Staphylococcus aureus subsp aureus 58 424
3 reactions and 8 genes.

1. Superoxide Dismutase, EC 1.15.1.1
   2 H+ + 2 superoxide -> Hydrogen peroxide + O2  (cytosol)
   Genes: (SCAG_RS08945 or SCAG_RS15720) or (SCAG_RS08945 or SCAG_RS15720)

2. hydrogen peroxide reductase (thioredoxin), EC 1.11.1.7
   Hydrogen peroxide + Reduced thioredoxin -> 2 H2O + Oxidized thioredoxin  (cytosol)
   Genes: SCAG_RS17690 or SCAG_RS12110 or SCAG_RS12135 or SCAG_RS07710 or SCAG_RS13405

3. Hydrogen-Peroxide:Hydrogen-Peroxide Oxidoreductase Ec:1.11.1.6
   2 Hydrogen peroxide -> 2 H2O + O2  (cytosol)
   Genes: SCAG_RS14350